Pseudoalteromonas_haloplanktis_TAC125_SEED_model (yw595/SEED): Methylcitrate cycle
Organism: Pseudoalteromonas translucida TAC125
6 reactions and 7 genes.

reaction | equation | compartment | EC | gene rule | PMID
(2S,3R)-3-Hydroxybutane-1,2,3-tricarboxylate hydro-lyase | Methylisocitrate <-> H2O + cis-2-Methylaconitate | cytosol | 4.2.1.99 | (peg.244) or (peg.268) | -
2-Hydroxybutane-1,2,3-tricarboxylate hydro-lyase | 2-Methylcitrate <-> H2O + cis-2-Methylaconitate | cytosol | 4.2.1.79 | (peg.1157) or (peg.1165) | -
Propanoate:CoA ligase (AMP-forming) | PPi + Propionyladenylate -> ATP + H+ + Propionate | cytosol | 6.2.1.1 | peg.668 | -
Propinol adenylate:CoA ligase (AMP-forming) | CoA + Propionyladenylate -> AMP + Propionyl-CoA | cytosol | 6.2.1.1 | peg.668 | -
2-Methylcitrate oxaloacetate-lyase | H2O + Oxaloacetate + Propionyl-CoA -> CoA + H+ + 2-Methylcitrate | cytosol | 4.1.3.31 | peg.1166 | -
(2S,3R)-3-Hydroxybutane-1,2,3-tricarboxylate pyruvate-lyase | Methylisocitrate <-> Pyruvate + Succinate | cytosol | 4.1.3.30 | peg.1167 | -

Genes: peg.244, peg.268, peg.1157, peg.1165, peg.668, peg.1166, peg.1167